One subsystem of AGORA2 Enterococcus faecium UAA949, a genome-scale metabolic model of Enterococcus faecium UAA949, version 2.01: 7 reactions and 6 genes.

- L-Aspartate 4-semialdehyde + Pyruvate ⇌ 4-hydroxy-tetrahydrodipicolinate + H2O + H+ in the cytosol. 4-hydroxy-tetrahydrodipicolinate synthase, encoded by 1158644.3.696.peg.
- 4-hydroxy-tetrahydrodipicolinate + H+ + NADH ⇌ H2O + NAD+ + 2,3,4,5-Tetrahydrodipicolinate in the cytosol. 4-hydroxy-tetrahydrodipicolinate reductase, encoded by 1158644.3.697.peg.
- L-glutamate + H2O + H+ + 2,3,4,5-Tetrahydrodipicolinate → LL-2,6-Diaminoheptanedioate + 2-Oxoglutarate in the cytosol. L,L-diaminopimelate aminotransferase (irreversible), encoded by 1158644.3.698.peg.
- LL-2,6-Diaminoheptanedioate ⇌ meso-2,6-Diaminoheptanedioate in the cytosol. diaminopimelate epimerase (EC 5.1.1.7), encoded by UK9_RS14200. MetaNetX MNXR1432.
- 2-Oxoglutarate + N6-Acetyl-LL-2,6-diaminoheptanedioate ⇌ N Acetyl L 2 amino 6 oxopimelate + L-glutamate in the cytosol. Acetyl-L,L-diaminopimelate aminotransferase (EC 2.6.1.-), encoded by 1158644.3.701.peg. MetaNetX MNXR36038.
- H2O + N6-Acetyl-LL-2,6-diaminoheptanedioate → LL-2,6-Diaminoheptanedioate + Acetate in the cytosol. N-acetyl-L,L-diaminopimelate deacetylase irreversible, encoded by 1158644.3.695_17.peg.
- H+ + L-lysine → 1,5-Diaminopentane + CO2 in the cytosol. lysine decarboxylase (EC 4.1.1.18), no gene assigned. MetaNetX MNXR3346.

Subsystem: Lysine metabolism